One subsystem of SRR9219985.asm1 (Gibbons-Lab/2021_microbiome_course_data), a genome-scale metabolic model of an organism or community that the file does not name: 5 reactions and 16 genes.
The model file names no subsystems; reactions are grouped by the subsystem or pathway that their identifiers have in BiGG, VMH, KEGG or MetaCyc, so a group may be only a fragment of its pathway.

reaction | equation | compartment | EC | gene rule | PMID
Menaquinol oxidase  71 protons | 2 H+ [cytosol] + Menaquinol 7 [cytosol] + 0.5 O2 [cytosol] => H2O [cytosol] + 2 H+ [extracellular space] + Menaquinone 7 [cytosol] | several | - | (k141_0_69 and k141_251_177) or (k141_48_61 and k141_48_62) or (k141_0_69 and k141_251_177 and k141_65_22 and k141_65_23) | -
Menauinol oxidase  72 protons | 4 H+ [cytosol] + Menaquinol 7 [cytosol] + 0.5 O2 [cytosol] => H2O [cytosol] + 4 H+ [extracellular space] + Menaquinone 7 [cytosol] | several | - | k141_48_60 and k141_48_61 and k141_48_62 | -
FMN reductase  NADPH dependent | FMN C17H19N4O9P + H+ + Nicotinamide adenine dinucleotide phosphate - reduced => Flavin mononucleotide reduced C17H21N4O9P + Nicotinamide adenine dinucleotide phosphate | cytosol | - | k141_269_82 | -
Heme O synthase | Farnesyl diphosphate + H2O + Protoheme => Heme O C49H56FeN4O5 + Diphosphate | cytosol | 2.5.1.- | k141_48_64 | -
Nitrate reductase | 2 H+ [cytosol] + Menaquinol 7 [cytosol] + Nitrate [cytosol] => H2O [cytosol] + 2 H+ [extracellular space] + Menaquinone 7 [cytosol] + Nitrite [cytosol] | several | - | k141_144_29 or (k141_144_29 and k141_190_51) or (k141_175_43 and k141_175_44 and k141_175_45) or (k141_175_43 and k141_175_46 and k141_59_55) | -

Genes: k141_0_69, k141_251_177, k141_48_61, k141_48_62, k141_65_22, k141_65_23, k141_48_60, k141_269_82, k141_48_64, k141_144_29, k141_190_51, k141_175_43, k141_175_44, k141_175_45, k141_175_46, k141_59_55

Subsystem: Membrane bioenergetics